Carbon metabolism - Shewanella algae
KEGG pathway salg01200
Organism: Shewanella algae (Prokaryotes > Bacteria > other Gammaproteobacteria > Shewanella)
The steps and any description are KEGG's general ones. This genome's genes are matched to them by orthology.
Only part of this genome's gene assignments is listed here.
Class: Pathway map

Carbon metabolism is the most basic aspect of life. This map presents an overall view of central carbon metabolism, where the number of carbons is shown for each compound denoted by a circle, excluding a cofactor (CoA, CoM, THF, or THMPT) that is replaced by an asterisk. The map contains carbon utilization pathways of glycolysis (map00010), pentose phosphate pathway (map00030), and citrate cycle (map00020), and six known carbon fixation pathways (map00710 and map00720) as well as some pathways of methane metabolism (map00680). The six carbon fixation pathways are: (1) reductive pentose phosphate cycle (Calvin cycle) in plants and cyanobacteria that perform oxygenic photosynthesis, (2) reductive citrate cycle in photosynthetic green sulfur bacteria and some chemolithoautotrophs, (3) 3-hydroxypropionate bi-cycle in photosynthetic green nonsulfur bacteria, two variants of 4-hydroxybutyrate pathways in Crenarchaeota called (4) hydroxypropionate-hydroxybutyrate cycle and (5) dicarboxylate-hydroxybutyrate cycle, and (6) reductive acetyl-CoA pathway in methanogenic bacteria.

Citrate cycle (TCA cycle, Krebs cycle) (module M00009, complete in this genome)
1. Acetyl-CoA + Oxaloacetate <=> Citrate. Citrate + CoA <=> Acetyl-CoA + H2O + Oxaloacetate (R00351, EC 2.3.3.1, 2.3.3.5). Catalysed by citrate synthase: BS332_20940; 2-methylcitrate synthase: BS332_09225.
2. Citrate => Isocitrate. Citrate <=> cis-Aconitate + H2O (R01325, EC 4.2.1.3). Catalysed by aconitate hydratase 2 / 2-methylisocitrate dehydratase: BS332_09690; aconitate hydratase A / 2-methylisocitrate dehydratase: BS332_03015. Then: Isocitrate <=> cis-Aconitate + H2O (R01900, EC 4.2.1.3). Catalysed by aconitate hydratase 2 / 2-methylisocitrate dehydratase: BS332_09690; aconitate hydratase A / 2-methylisocitrate dehydratase: BS332_03015. Alternatively: Citrate <=> Isocitrate (R01324, EC 4.2.1.3). Catalysed by aconitate hydratase 2 / 2-methylisocitrate dehydratase: BS332_09690; aconitate hydratase A / 2-methylisocitrate dehydratase: BS332_03015.
3. Isocitrate => 2-Oxoglutarate. Isocitrate + NADP+ <=> Oxalosuccinate + NADPH + H+ (R01899, EC 1.1.1.42). Catalysed by isocitrate dehydrogenase: BS332_19475. Then: Oxalosuccinate <=> 2-Oxoglutarate + CO2 (R00268, EC 1.1.1.42). Catalysed by isocitrate dehydrogenase: BS332_19475. Alternatively: Isocitrate + NADP+ <=> 2-Oxoglutarate + CO2 + NADPH + H+ (R00267, EC 1.1.1.42). Catalysed by isocitrate dehydrogenase: BS332_19475. Alternatively: Isocitrate + NAD+ <=> 2-Oxoglutarate + CO2 + NADH + H+ (R00709, EC 1.1.1.41). Catalysed by isocitrate dehydrogenase (NAD+): BS332_00380.
4. 2-Oxoglutarate + Enzyme N6-(lipoyl)lysine => [Dihydrolipoyllysine-residue succinyltransferase] S-succinyldihydrolipoyllysine. 2-Oxoglutarate + Thiamin diphosphate <=> 3-Carboxy-1-hydroxypropyl-ThPP + CO2 (R00621, EC 1.2.4.2). Catalysed by 2-oxoglutarate dehydrogenase E1 component: BS332_20915. Then: 3-Carboxy-1-hydroxypropyl-ThPP + Enzyme N6-(lipoyl)lysine <=> [Dihydrolipoyllysine-residue succinyltransferase] S-succinyldihydrolipoyllysine + Thiamin diphosphate (R03316, EC 1.2.4.2). Catalysed by 2-oxoglutarate dehydrogenase E1 component: BS332_20915. Alternatively: 2-Oxoglutarate + Enzyme N6-(lipoyl)lysine <=> [Dihydrolipoyllysine-residue succinyltransferase] S-succinyldihydrolipoyllysine + CO2 (R01700, EC 1.2.4.2). Catalysed by 2-oxoglutarate dehydrogenase E1 component: BS332_20915.
5. [Dihydrolipoyllysine-residue succinyltransferase] S-succinyldihydrolipoyllysine => Succinyl-CoA + Enzyme N6-(dihydrolipoyl)lysine. Succinyl-CoA + Enzyme N6-(dihydrolipoyl)lysine <=> CoA + [Dihydrolipoyllysine-residue succinyltransferase] S-succinyldihydrolipoyllysine (R02570, EC 2.3.1.61). Catalysed by 2-oxoglutarate dehydrogenase E2 component (dihydrolipoamide succinyltransferase): BS332_20910.
6. Enzyme N6-(dihydrolipoyl)lysine => Enzyme N6-(lipoyl)lysine. Enzyme N6-(dihydrolipoyl)lysine + NAD+ <=> Enzyme N6-(lipoyl)lysine + NADH + H+ (R07618, EC 1.8.1.4). Catalysed by dihydrolipoyl dehydrogenase: BS332_09665.
7. Succinyl-CoA <=> Succinate. ATP + Succinate + CoA <=> ADP + Orthophosphate + Succinyl-CoA (R00405, EC 6.2.1.5). Catalysed by succinyl-CoA synthetase alpha subunit: BS332_20900; succinyl-CoA synthetase beta subunit: BS332_20905.
8. Succinate <=> Fumarate. Quinone + Succinate <=> Hydroquinone + Fumarate (R02164, EC 1.3.5.1). Catalysed by succinate dehydrogenase flavoprotein subunit: BS332_20925; succinate dehydrogenase iron-sulfur subunit: BS332_20920; succinate dehydrogenase cytochrome b subunit: BS332_20935; succinate dehydrogenase membrane anchor subunit: BS332_20930.
9. Fumarate <=> (S)-Malate. (S)-Malate <=> Fumarate + H2O (R01082, EC 4.2.1.2). Catalysed by fumarate hydratase, class I: BS332_18525; fumarate hydratase, class II: BS332_03780.
10. (S)-Malate <=> Oxaloacetate. (S)-Malate + NAD+ <=> Oxaloacetate + NADH + H+ (R00342, EC 1.1.1.37). Catalysed by malate dehydrogenase: BS332_12465.

Methylcitrate cycle (module M00982, complete in this genome)
1. Oxaloacetate + Propanoyl-CoA <=> 2-Methylcitrate. 2-Methylcitrate + CoA <=> Propanoyl-CoA + Oxaloacetate + H2O (R00931, EC 2.3.3.5). Catalysed by 2-methylcitrate synthase: BS332_09225.
2. 2-Methylcitrate => 2-Methyl-trans-aconitate. 2-Methylcitrate <=> 2-Methyl-trans-aconitate + H2O (R11263, EC 4.2.1.117). Catalysed by 2-methylcitrate dehydratase (2-methyl-trans-aconitate forming): BS332_09220.
3. 2-Methyl-trans-aconitate <=> (Z)-But-2-ene-1,2,3-tricarboxylate (R11264, EC 5.3.3.-). Catalysed by 2-methylaconitate isomerase: BS332_09215.
4. (Z)-But-2-ene-1,2,3-tricarboxylate <=> (2S,3R)-3-Hydroxybutane-1,2,3-tricarboxylate. (2S,3R)-3-Hydroxybutane-1,2,3-tricarboxylate <=> (Z)-But-2-ene-1,2,3-tricarboxylate + H2O (R04425, EC 4.2.1.99). Catalysed by aconitate hydratase 2 / 2-methylisocitrate dehydratase: BS332_09690; aconitate hydratase A / 2-methylisocitrate dehydratase: BS332_03015.
5. (2S,3R)-3-Hydroxybutane-1,2,3-tricarboxylate <=> Succinate. (2S,3R)-3-Hydroxybutane-1,2,3-tricarboxylate <=> Pyruvate + Succinate (R00409, EC 4.1.3.30). Catalysed by methylisocitrate lyase: BS332_09230.
6. Succinate <=> Fumarate. Reaction R02164 (BS332_20925, BS332_20920, BS332_20935, BS332_20930), as in step 8 of module M00009.
7. Fumarate <=> (S)-Malate. Reaction R01082 (BS332_18525, BS332_03780), as in step 9 of module M00009.
8. (S)-Malate <=> Oxaloacetate. Reaction R00342 (BS332_12465), as in step 10 of module M00009.

Glycine cleavage system (module M00621, complete in this genome)
1. Glycine + Lipoylprotein <=> [Protein]-S8-aminomethyldihydrolipoyllysine + CO2 (R03425, EC 1.4.4.2). Catalysed by glycine cleavage system P protein (glycine dehydrogenase): BS332_02720.
2. [Protein]-S8-aminomethyldihydrolipoyllysine + Tetrahydrofolate <=> Dihydrolipoylprotein + 5,10-Methylenetetrahydrofolate + Ammonia (R04125, EC 2.1.2.10). Catalysed by glycine cleavage system T protein (aminomethyltransferase): gcvT (BS332_02730).
3. Dihydrolipoylprotein => Lipoylprotein. Dihydrolipoylprotein + NAD+ <=> Lipoylprotein + NADH + H+ (R03815, EC 1.8.1.4). Catalysed by dihydrolipoyl dehydrogenase: BS332_09665.
4. From the substrate of step 2: Glycine + Tetrahydrofolate => Ammonia + 5,10-Methylenetetrahydrofolate. Glycine + Tetrahydrofolate + NAD+ <=> 5,10-Methylenetetrahydrofolate + Ammonia + CO2 + NADH + H+ (R01221, EC 1.4.1.27). Catalysed by glycine cleavage system P protein (glycine dehydrogenase): BS332_02720; dihydrolipoyl dehydrogenase: BS332_09665; glycine cleavage system T protein (aminomethyltransferase): gcvT; glycine cleavage system H protein: BS332_02725.

Serine biosynthesis, glycerate-3P => serine (module M00020, complete in this genome)
1. 3-Phospho-D-glycerate => 3-Phosphonooxypyruvate. 3-Phospho-D-glycerate + NAD+ <=> 3-Phosphonooxypyruvate + NADH + H+ (R01513, EC 1.1.1.95). Catalysed by D-3-phosphoglycerate dehydrogenase / 2-oxoglutarate reductase: BS332_02920.
2. 3-Phosphonooxypyruvate => O-Phospho-L-serine. O-Phospho-L-serine + 2-Oxoglutarate <=> 3-Phosphonooxypyruvate + L-Glutamate (R04173, EC 2.6.1.52). Catalysed by phosphoserine aminotransferase: BS332_18300.
3. O-Phospho-L-serine => L-Serine. O-Phospho-L-serine + H2O <=> L-Serine + Orthophosphate (R00582, EC 3.1.3.3). Catalysed by phosphoserine phosphatase: BS332_13125.

Cysteine biosynthesis, serine => cysteine (module M00021, complete in this genome)
1. L-Serine => O-Acetyl-L-serine. L-Serine + Acetyl-CoA <=> O-Acetyl-L-serine + CoA (R00586, EC 2.3.1.30). Catalysed by serine O-acetyltransferase: BS332_21230.
2. O-Acetyl-L-serine + Hydrogen sulfide => L-Cysteine. O-Acetyl-L-serine + Hydrogen sulfide <=> L-Cysteine + Acetate (R00897, EC 2.5.1.47). Catalysed by cysteine synthase: BS332_16440, BS332_19005.

Entner-Doudoroff pathway, glucose-6P => glyceraldehyde-3P + pyruvate (module M00008, complete in this genome)
1. beta-D-Glucose 6-phosphate => D-Glucono-1,5-lactone 6-phosphate. Reaction R02736.
2. D-Glucono-1,5-lactone 6-phosphate => 6-Phospho-D-gluconate. D-Glucono-1,5-lactone 6-phosphate + H2O <=> 6-Phospho-D-gluconate (R02035, EC 3.1.1.31). Catalysed by 6-phosphogluconolactonase: BS332_18925.
3. 6-Phospho-D-gluconate => 2-Dehydro-3-deoxy-6-phospho-D-gluconate. Reaction R02036.
4. 2-Dehydro-3-deoxy-6-phospho-D-gluconate <=> D-Glyceraldehyde 3-phosphate + Pyruvate (R05605, EC 4.1.2.14). Catalysed by 2-dehydro-3-deoxyphosphogluconate aldolase / (4S)-4-hydroxy-2-oxoglutarate aldolase: BS332_18915.

Phosphate acetyltransferase-acetate kinase pathway, acetyl-CoA => acetate (module M00579, complete in this genome)
1. Acetyl-CoA <=> Acetyl phosphate. Acetyl-CoA + Orthophosphate <=> CoA + Acetyl phosphate (R00230, EC 2.3.1.8). Catalysed by phosphate acetyltransferase: BS332_16380.
2. Acetyl phosphate <=> Acetate. ATP + Acetate <=> ADP + Acetyl phosphate (R00315, EC 2.7.2.1). Catalysed by acetate kinase: BS332_16385.

Formaldehyde assimilation, serine pathway (module M00346, partly present)
1. Glycine => L-Serine. 5,10-Methylenetetrahydrofolate + Glycine + H2O <=> Tetrahydrofolate + L-Serine (R00945, EC 2.1.2.1). Catalysed by glycine hydroxymethyltransferase: glyA (BS332_13835).
2. L-Serine => Hydroxypyruvate. L-Serine + Glyoxylate <=> Hydroxypyruvate + Glycine (R00588, EC 2.6.1.45). Catalysed by alanine-glyoxylate transaminase / serine-glyoxylate transaminase / serine-pyruvate transaminase: BS332_05230.
3. Hydroxypyruvate => D-Glycerate. D-Glycerate + NAD+ <=> Hydroxypyruvate + NADH + H+ (R01388, EC 1.1.1.29). Catalysed by glycerate dehydrogenase: BS332_02220.
4. D-Glycerate => 2-Phospho-D-glycerate. Reaction R08572.
5. 2-Phospho-D-glycerate <=> Phosphoenolpyruvate. Reaction R00658.
6. Phosphoenolpyruvate => Oxaloacetate. Orthophosphate + Oxaloacetate <=> H2O + Phosphoenolpyruvate + CO2 (R00345, EC 4.1.1.31). Catalysed by phosphoenolpyruvate carboxylase: BS332_05805.
7. Oxaloacetate <=> (S)-Malate. Reaction R00342 (BS332_12465), as in step 10 of module M00009.
8. (S)-Malate => L-Malyl-CoA. Reaction R01256.
9. L-Malyl-CoA <=> Glyoxylate. Reaction R00473.
10. Glyoxylate => Glycine. Reaction R00588 (BS332_05230), as in step 2 of module M00346.

Formaldehyde assimilation, xylulose monophosphate pathway (module M00344, partly present)
1. Formaldehyde => Glycerone. Reaction R01440.
2. Glycerone => Glycerone phosphate. Reaction R01011.
3. Glycerone phosphate <=> D-Fructose 1,6-bisphosphate. D-Fructose 1,6-bisphosphate <=> Glycerone phosphate + D-Glyceraldehyde 3-phosphate (R01068, EC 4.1.2.13). Catalysed by fructose-bisphosphate aldolase, class II: BS332_11990.
4. D-Fructose 1,6-bisphosphate => D-Fructose 6-phosphate. D-Fructose 1,6-bisphosphate + H2O <=> D-Fructose 6-phosphate + Orthophosphate (R00762, EC 3.1.3.11). Catalysed by fructose-1,6-bisphosphatase I: BS332_03050.

Further reactions
* Acetyl-CoA => Malonyl-CoA. ATP + Acetyl-CoA + HCO3- <=> ADP + Orthophosphate + Malonyl-CoA (R00742, EC 6.4.1.2). Catalysed by acetyl-CoA carboxylase biotin carboxyl carrier protein: BS332_09820.
* 3-Hydroxypropionyl-CoA => Propenoyl-CoA. 3-Hydroxypropionyl-CoA <=> Propenoyl-CoA + H2O (R03045, EC 4.2.1.17). Catalysed by 3-hydroxyacyl-CoA dehydrogenase / enoyl-CoA hydratase / 3-hydroxybutyryl-CoA epimerase / enoyl-CoA isomerase: BS332_07200.
* Crotonoyl-CoA <=> (S)-3-Hydroxybutanoyl-CoA. (S)-3-Hydroxybutanoyl-CoA <=> Crotonoyl-CoA + H2O (R03026, EC 4.2.1.17). Catalysed by 3-hydroxyacyl-CoA dehydrogenase / enoyl-CoA hydratase / 3-hydroxybutyryl-CoA epimerase / enoyl-CoA isomerase: BS332_07200.
* (S)-3-Hydroxybutanoyl-CoA <=> Acetoacetyl-CoA. (S)-3-Hydroxybutanoyl-CoA + NAD+ <=> Acetoacetyl-CoA + NADH + H+ (R01975, EC 1.1.1.35). Catalysed by 3-hydroxyacyl-CoA dehydrogenase / enoyl-CoA hydratase / 3-hydroxybutyryl-CoA epimerase / enoyl-CoA isomerase: BS332_07200.
* Acetoacetyl-CoA <=> Acetyl-CoA. 2 Acetyl-CoA <=> CoA + Acetoacetyl-CoA (R00238, EC 2.3.1.9). Catalysed by acetyl-CoA C-acetyltransferase: BS332_15090.
* Pyruvate => Phosphoenolpyruvate. ATP + Pyruvate + H2O <=> AMP + Phosphoenolpyruvate + Orthophosphate (R00199, EC 2.7.9.2). Catalysed by pyruvate, water dikinase: BS332_19540.
* 3-Phospho-D-glyceroyl phosphate <=> D-Glyceraldehyde 3-phosphate. D-Glyceraldehyde 3-phosphate + Orthophosphate + NAD+ <=> 3-Phospho-D-glyceroyl phosphate + NADH + H+ (R01061, EC 1.2.1.12). Catalysed by glyceraldehyde 3-phosphate dehydrogenase (phosphorylating): BS332_18475.
* D-Erythrose 4-phosphate + Glycerone phosphate => Sedoheptulose 1,7-bisphosphate. Sedoheptulose 1,7-bisphosphate <=> Glycerone phosphate + D-Erythrose 4-phosphate (R01829, EC 4.1.2.13). Catalysed by fructose-bisphosphate aldolase, class II: BS332_11990.
* D-Ribose 5-phosphate <=> D-Ribulose 5-phosphate (R01056, EC 5.3.1.6). Catalysed by ribose 5-phosphate isomerase A: BS332_02780.
* 3-Phospho-D-glycerate <=> 2-Phospho-D-glycerate. 2-Phospho-D-glycerate <=> 3-Phospho-D-glycerate (R01518, EC 5.4.2.12). Catalysed by 2,3-bisphosphoglycerate-independent phosphoglycerate mutase: BS332_07020.
* Glyoxylate + L-Glutamate => 2-Oxoglutarate + Glycine. Glycine + 2-Oxoglutarate <=> Glyoxylate + L-Glutamate (R00372, EC 2.6.1.44). Catalysed by alanine-glyoxylate transaminase / serine-glyoxylate transaminase / serine-pyruvate transaminase: BS332_05230.
* Glyoxylate => Glycine. L-Alanine + Glyoxylate <=> Pyruvate + Glycine (R00369, EC 2.6.1.44). Catalysed by alanine-glyoxylate transaminase / serine-glyoxylate transaminase / serine-pyruvate transaminase: BS332_05230.
* (S)-Malate <=> Pyruvate. (S)-Malate + NAD+ <=> Pyruvate + CO2 + NADH + H+ (R00214, EC 1.1.1.38). Catalysed by malate dehydrogenase (oxaloacetate-decarboxylating): BS332_02510.
* Acetate => Acetyl-CoA. ATP + Acetate + CoA <=> AMP + Diphosphate + Acetyl-CoA (R00235, EC 6.2.1.1). Catalysed by acetyl-CoA synthetase: BS332_19630.
* Formate + Tetrahydrofolate => 10-Formyltetrahydrofolate. Tetrahydrofolate + Formate + ATP <=> ADP + Orthophosphate + 10-Formyltetrahydrofolate (R00943, EC 6.3.4.3). Catalysed by formate--tetrahydrofolate ligase: BS332_10220.
* 3-Oxopropanoate => Acetyl-CoA. 3-Oxopropanoate + CoA + NAD+ <=> Acetyl-CoA + CO2 + NADH + H+ (R00705, EC 1.2.1.18, 1.2.1.27). Catalysed by malonate-semialdehyde dehydrogenase (acetylating) / methylmalonate-semialdehyde dehydrogenase: BS332_15095.
* 3-Oxopropanoate => Acetyl-CoA. 3-Oxopropanoate + CoA + NADP+ <=> Acetyl-CoA + CO2 + NADPH + H+ (R00706, EC 1.2.1.18). Catalysed by malonate-semialdehyde dehydrogenase (acetylating) / methylmalonate-semialdehyde dehydrogenase: BS332_15095.
* Oxaloacetate => Phosphoenolpyruvate. ATP + Oxaloacetate <=> ADP + Phosphoenolpyruvate + CO2 (R00341, EC 4.1.1.49). Catalysed by phosphoenolpyruvate carboxykinase (ATP): BS332_06290.
* (S)-Malate <=> Pyruvate + CO2. (S)-Malate + NADP+ <=> Pyruvate + CO2 + NADPH + H+ (R00216, EC 1.1.1.40). Catalysed by malate dehydrogenase (oxaloacetate-decarboxylating)(NADP+): BS332_04660.
* D-Ribose 5-phosphate <=> 5-Phospho-alpha-D-ribose 1-diphosphate. ATP + D-Ribose 5-phosphate <=> AMP + 5-Phospho-alpha-D-ribose 1-diphosphate (R01049, EC 2.7.6.1). Catalysed by ribose-phosphate pyrophosphokinase: BS332_09415.
* (S)-Malate <=> Acetyl-CoA + Glyoxylate. (S)-Malate + CoA <=> Acetyl-CoA + H2O + Glyoxylate (R00472, EC 2.3.3.9). Catalysed by malate synthase: BS332_14745.
* Pyruvate => Acetyl-CoA. Pyruvate + CoA + NAD+ <=> Acetyl-CoA + CO2 + NADH + H+ (R00209, EC 1.2.1.104). Catalysed by pyruvate dehydrogenase E1 component: BS332_09655; dihydrolipoyl dehydrogenase: BS332_09665; pyruvate dehydrogenase E2 component (dihydrolipoyllysine-residue acetyltransferase): BS332_09660.
* Crotonoyl-CoA => Butanoyl-CoA. Butanoyl-CoA + NAD+ <=> Crotonoyl-CoA + NADH + H+ (R01171, EC 1.3.1.44). Catalysed by enoyl-[acyl-carrier protein] reductase / trans-2-enoyl-CoA reductase (NAD+): BS332_20660.
* 2-Oxoglutarate => Succinyl-CoA. 2-Oxoglutarate + CoA + NAD+ <=> Succinyl-CoA + CO2 + NADH + H+ (R08549, EC 1.2.1.105). Catalysed by 2-oxoglutarate dehydrogenase E1 component: BS332_20915; dihydrolipoyl dehydrogenase: BS332_09665; 2-oxoglutarate dehydrogenase E2 component (dihydrolipoamide succinyltransferase): BS332_20910.
* L-Serine => Ammonia + Pyruvate. L-Serine <=> Pyruvate + Ammonia (R00220, EC 4.3.1.17). Catalysed by L-serine dehydratase: BS332_21040.
* Formate => CO2. Formate + NAD+ <=> H+ + CO2 + NADH (R00519, EC 1.17.1.9). Catalysed by formate dehydrogenase major subunit: BS332_06485; formate dehydrogenase iron-sulfur subunit: BS332_04155, BS332_06460; formate dehydrogenase subunit gamma: BS332_04450.
* Formaldehyde => Formate. S-Formylglutathione + H2O <=> Formate + Glutathione (R00527, EC 3.1.2.12). Catalysed by S-formylglutathione hydrolase: BS332_19570.
* Formaldehyde => Formate. S-(Hydroxymethyl)glutathione + NAD+ <=> S-Formylglutathione + NADH + H+ (R06983, EC 1.1.1.284). Catalysed by S-(hydroxymethyl)glutathione dehydrogenase / alcohol dehydrogenase: BS332_19575.

Modules complete in this genome
* Serine biosynthesis, glycerate-3P => serine (M00020)
* Cysteine biosynthesis, serine => cysteine (M00021)
* Citrate cycle, first carbon oxidation, oxaloacetate => 2-oxoglutarate (M00010)
* Citrate cycle, second carbon oxidation, 2-oxoglutarate => oxaloacetate (M00011)
* Glyoxylate cycle (M00012)
* PRPP biosynthesis, ribose-5P => PRPP (M00005)
* Pentose phosphate pathway, non-oxidative phase, fructose-6P => ribose-5P (M00007)
* Entner-Doudoroff pathway, glucose-6P => glyceraldehyde-3P + pyruvate (M00008)
* Citrate cycle (TCA cycle, Krebs cycle) (M00009)
* Glycine cleavage system (M00621)
* Phosphate acetyltransferase-acetate kinase pathway, acetyl-CoA => acetate (M00579)
* CAM (Crassulacean acid metabolism), dark (M00168)
* Pyruvate oxidation, pyruvate => acetyl-CoA (M00307)
* Methylcitrate cycle (M00982)
